B_wexlerae (DriesClose/Validation-PaRMMoSaHN): D-arabinose degradation II
Organism: an organism or community that the file does not name
3 reactions and 1 gene.

1. D-arabinose aldose-ketose-isomerase (rxn01152_c0), EC 5.3.1.3
   D-Arabinose <-> D-Ribulose  (cytosol)
   Genes: KMAKEL_02390
   KEGG R01577; MetaNetX MNXR95909

2. L-fucose aldose-ketose-isomerase (rxn02263_c0), EC 5.3.1.25
   L-Fucose <-> L-Fuculose  (cytosol)
   Genes: KMAKEL_02390
   KEGG R03163; MetaNetX MNXR107994

3. D-arabinose aldose-ketose-isomerase (rxn15227_c0), EC 5.3.1.3
   D-Arabinose <-> alpha-D-Ribulose  (cytosol)
   Genes: KMAKEL_02390